One subsystem of Path2Models BMID000000142269, a genome-scale metabolic model of Serratia marcescens WW4: 1 reaction and 1 gene.
The model assigns no subsystems; reactions are grouped by the KEGG pathway of their KEGG reaction, so a group may be only a fragment of its pathway. Arrows are two-way because the pipeline did not curate directions.

1. R05440, EC 1.14.12.-
   H(+) + NADH(2-) + ethylbenzene + dioxygen ⇌ cis-1,2-dihydro-3-ethylcatechol + NAD(+)  (intracellular)
   Genes: SMWW4_v1c40780
   KEGG R05440

Subsystem: Ethylbenzene degradation